Cardiolipin Biosynthesis CL(14:0/14:0/18:2(9Z,12Z)/20:1(11Z)) (SMP0096265, PW097288)

Organism: Drosophila melanogaster
Category: Metabolic

Summary
Cardiolipin (CL) is an important component of the inner mitochondrial membrane where it constitutes about 20% of the total lipid composition. It is essential for the optimal function of numerous enzymes that are involved in mitochondrial energy metabolism (Wikipedia). Cardiolipin biosynthesis occurs mainly in the mitochondria, but there also exists an alternative synthesis route for CDP-diacylglycerol that takes place in the endoplasmic reticulum. This second route may supplement this pathway. All membrane-localized enzymes are coloured dark green in the image. First, dihydroxyacetone phosphate (or glycerone phosphate) from glycolysis is used by the cytosolic enzyme glycerol-3-phosphate dehydrogenase [NAD(+)] to synthesize sn-glycerol 3-phosphate. Second, the mitochondrial outer membrane enzyme glycerol-3-phosphate acyltransferase esterifies an acyl-group to the sn-1 position of sn-glycerol 3-phosphate to form 1-acyl-sn-glycerol 3-phosphate (lysophosphatidic acid or LPA). Third, the enzyme 1-acyl-sn-glycerol-3-phosphate acyltransferase converts LPA into phosphatidic acid (PA or 1,2-diacyl-sn-glycerol 3-phosphate) by esterifying an acyl-group to the sn-2 position of the glycerol backbone. PA is then transferred to the inner mitochondrial membrane to continue cardiolipin synthesis. Fourth, magnesium-dependent phosphatidate cytidylyltransferase catalyzes the conversion of PA into CDP-diacylglycerol. Fifth, CDP-diacylglycerol--glycerol-3-phosphate 3-phosphatidyltransferase synthesizes phosphatidylglycerophosphate (PGP). Sixth, phosphatidylglycerophosphatase and protein-tyrosine phosphatase dephosphorylates PGP to form phosphatidylglycerol (PG). Last, cardiolipin synthase catalyzes the synthesis of cardiolipin by transferring a phosphatidyl group from a second CDP-diacylglycerol to PG. It requires a divalent metal cation cofactor.

Steps
1. NADH + Dihydroxyacetone phosphate + Hydrogen Ion => NAD + Glycerol 3-phosphate; catalysed by Glycerol-3-phosphate dehydrogenase [NAD(+)], cytoplasmic (Gpdh)
2. Tetradecanoyl-CoA + Glycerol 3-phosphate => Coenzyme A + LPA(14:0/0:0); catalysed by BcDNA.GH07066 (mino)
3. LPA(14:0/0:0) + Tetradecanoyl-CoA => Coenzyme A + PA(14:0/14:0); catalysed by 1-acyl-sn-glycerol-3-phosphate acyltransferase (Agpat1)
4. Transport: PA(14:0/14:0) [Mitochondrial Outer Membrane] => PA(14:0/14:0) [Mitochondrial Inner Membrane]
5. PA(14:0/14:0) + Cytidine triphosphate => CDP-DG(14:0/14:0) + Pyrophosphate; catalysed by Phosphatidate cytidylyltransferase (CdsA-RA); EC 2.7.7.41
6. CDP-DG(14:0/14:0) + Glycerol 3-phosphate => Cytidine monophosphate + PGP(14:0/14:0); catalysed by CDP-diacylglycerol--glycerol-3-phosphate 3-phosphatidyltransferase (PL D); EC 2.7.8.5
7. Water + PGP(14:0/14:0) => PG(14:0/14:0) + Phosphate; catalysed by Phosphatidylglycerophosphatase and protein-tyrosine phosphatase 1 (PTPMT1)
8. CDP-DG(18:2(9Z,12Z)/20:1(11Z)) + PG(14:0/14:0) => Cytidine monophosphate + CL(14:0/14:0/18:2(9Z,12Z)/20:1(11Z)); catalysed by Probable cardiolipin synthase (CMP-forming) (CLS)

Linked pathways
Glycolysis via Dihydroxyacetone phosphate

Proteins
Phosphatidate cytidylyltransferase (CdsA-RA, B6IDT4); BcDNA.GH07066 (mino, Q9Y137); 1-acyl-sn-glycerol-3-phosphate acyltransferase (Agpat1, Q9VYJ4); Glycerol-3-phosphate dehydrogenase [NAD(+)], cytoplasmic (Gpdh, Q9VML0); CDP-diacylglycerol--glycerol-3-phosphate 3-phosphatidyltransferase (PL D, Q9VE36); Phosphatidylglycerophosphatase and protein-tyrosine phosphatase 1 (PTPMT1, Q9VCI6); Probable cardiolipin synthase (CMP-forming) (CLS, Q9VBN4)

Metabolites
CDP-DG(14:0/14:0); CDP-DG(18:2(9Z,12Z)/20:1(11Z)); CL(14:0/14:0/18:2(9Z,12Z)/20:1(11Z)); Coenzyme A; Cytidine monophosphate; Cytidine triphosphate; Dihydroxyacetone phosphate; Glycerol 3-phosphate; Hydrogen Ion; LPA(14:0/0:0); NAD; NADH; PA(14:0/14:0); PG(14:0/14:0); PGP(14:0/14:0); Phosphate; Pyrophosphate; Tetradecanoyl-CoA; Water